blankName (saracardoso/Metabolic_Models): Transport reactions (part 4 of 22)
Organism: Homo sapiens
4034 reactions and 586 genes.

467. MAR05933
   arginine [extracellular] + proline [cytosol] -> arginine [cytosol] + proline [extracellular]
   Genes: SLC7A9 and SLC7A6 and SLC3A1
   Evidence: PMID 14770309, 14770310
   MetaNetX MNXR105929

468. MAR05878
   arginine [cytosol] + Na+ [extracellular] + proline [extracellular] -> arginine [extracellular] + Na+ [cytosol] + proline [cytosol]
   Genes: SLC7A6
   Evidence: PMID 14770309, 14770310
   MetaNetX MNXR105874 Closed in the default model.

469. MAR05934
   arginine [extracellular] + asparagine [cytosol] -> arginine [cytosol] + asparagine [extracellular]
   Genes: SLC7A9 and SLC7A6 and SLC3A1
   Evidence: PMID 14770309, 14770310
   MetaNetX MNXR105930 Closed in the default model.

470. MAR05883
   arginine [cytosol] + asparagine [extracellular] + Na+ [extracellular] -> arginine [extracellular] + asparagine [cytosol] + Na+ [cytosol]
   Genes: SLC7A6
   Evidence: PMID 14770309, 14770310
   MetaNetX MNXR105879 Closed in the default model.

471. MAR05935
   arginine [extracellular] + valine [cytosol] -> arginine [cytosol] + valine [extracellular]
   Genes: SLC7A9 and SLC7A6 and SLC3A1
   Evidence: PMID 14770309, 14770310
   MetaNetX MNXR105931 Closed in the default model.

472. MAR05888
   arginine [cytosol] + Na+ [extracellular] + valine [extracellular] -> arginine [extracellular] + Na+ [cytosol] + valine [cytosol]
   Genes: SLC7A6
   Evidence: PMID 14770309, 14770310
   MetaNetX MNXR105884 Closed in the default model.

473. MAR05936
   arginine [extracellular] + threonine [cytosol] -> arginine [cytosol] + threonine [extracellular]
   Genes: SLC7A9 and SLC7A6 and SLC3A1
   Evidence: PMID 14770309, 14770310
   MetaNetX MNXR105932 Closed in the default model.

474. MAR05893
   arginine [cytosol] + Na+ [extracellular] + threonine [extracellular] -> arginine [extracellular] + Na+ [cytosol] + threonine [cytosol]
   Genes: SLC7A6
   Evidence: PMID 14770309, 14770310
   MetaNetX MNXR105889 Closed in the default model.

475. MAR05937
   arginine [extracellular] + homoserine [cytosol] -> arginine [cytosol] + homoserine [extracellular]
   Genes: SLC7A9 and SLC7A6 and SLC3A1
   Evidence: PMID 14770309, 14770310
   MetaNetX MNXR105933 Closed in the default model.

476. MAR05898
   arginine [cytosol] + homoserine [extracellular] + Na+ [extracellular] -> arginine [extracellular] + homoserine [cytosol] + Na+ [cytosol]
   Genes: SLC7A6
   Evidence: PMID 14770309, 14770310
   MetaNetX MNXR105894 Closed in the default model.

477. MAR05938
   arginine [extracellular] + isoleucine [cytosol] -> arginine [cytosol] + isoleucine [extracellular]
   Genes: SLC7A9 and SLC7A6 and SLC3A1
   Evidence: PMID 14770309, 14770310
   MetaNetX MNXR105934 Closed in the default model.

478. MAR05903
   arginine [cytosol] + isoleucine [extracellular] + Na+ [extracellular] -> arginine [extracellular] + isoleucine [cytosol] + Na+ [cytosol]
   Genes: SLC7A6
   Evidence: PMID 14770309, 14770310
   MetaNetX MNXR105899 Closed in the default model.

479. MAR08629
   arginine [extracellular] + Na+ [extracellular] -> arginine [cytosol] + Na+ [cytosol]
   Genes: SLC6A14
   MetaNetX MNXR95955 Closed in the default model.

480. MAR06299
   arginine [cytosol] + lysine [mitochondria] + H+ [inner mitochondria] -> arginine [mitochondria] + H+ [mitochondria] + lysine [cytosol]
   Genes: SLC25A2
   Evidence: PMID 14598172
   MetaNetX MNXR106275 Closed in the default model.

481. MAR06300
   arginine [mitochondria] + lysine [cytosol] + H+ [inner mitochondria] -> arginine [cytosol] + H+ [mitochondria] + lysine [mitochondria]
   Genes: SLC25A2
   Evidence: PMID 14598172
   MetaNetX MNXR106279 Closed in the default model.

482. MAR06308
   arginine [cytosol] + ornithine [mitochondria] + H+ [inner mitochondria] -> arginine [mitochondria] + H+ [mitochondria] + ornithine [cytosol]
   Genes: SLC25A15 or SLC25A2
   Evidence: PMID 14598172
   MetaNetX MNXR106283 Closed in the default model.

483. MAR06307
   arginine [mitochondria] + ornithine [cytosol] + H+ [inner mitochondria] -> arginine [cytosol] + H+ [mitochondria] + ornithine [mitochondria]
   Genes: SLC25A15 or SLC25A2
   Evidence: PMID 14598172
   MetaNetX MNXR106280 Closed in the default model.

484. MAR06310
   arginine [cytosol] + histidine [mitochondria] + H+ [inner mitochondria] -> arginine [mitochondria] + H+ [mitochondria] + histidine [cytosol]
   Genes: SLC25A2
   Evidence: PMID 14598172
   MetaNetX MNXR106286 Closed in the default model.

485. MAR06309
   arginine [mitochondria] + H+ [cytosol] + histidine [cytosol] -> arginine [cytosol] + H+ [mitochondria] + histidine [mitochondria]
   Genes: SLC25A2
   Evidence: PMID 14598172
   MetaNetX MNXR100651 Closed in the default model.

486. MAR06312
   arginine [cytosol] + citrulline [mitochondria] + H+ [inner mitochondria] -> arginine [mitochondria] + citrulline [cytosol] + H+ [mitochondria]
   Genes: SLC25A2
   Evidence: PMID 14598172
   MetaNetX MNXR106290 Closed in the default model.

487. MAR06311
   arginine [mitochondria] + citrulline [cytosol] + H+ [cytosol] -> arginine [cytosol] + citrulline [mitochondria] + H+ [mitochondria]
   Genes: SLC25A2
   Evidence: PMID 14598172
   MetaNetX MNXR106281 Closed in the default model.

488. MAR06323
   arginine [cytosol] + H+ [inner mitochondria] -> arginine [mitochondria] + H+ [mitochondria]
   Genes: SLC25A15 or SLC25A2
   Evidence: PMID 14598172, 18406340
   MetaNetX MNXR95954 Closed in the default model.

489. MAR06324
   arginine [mitochondria] + H+ [cytosol] -> arginine [cytosol] + H+ [mitochondria]
   Genes: SLC25A15 or SLC25A2
   Evidence: PMID 14598172, 8132483
   MetaNetX MNXR95954 Closed in the default model.

490. Arginine Mitochondrial Transport via Ornithine Carrier, EC 4.3.2.1
   arginine [cytosol] + H+ [mitochondria] -> arginine [mitochondria] + H+ [cytosol]
   Genes: SLC25A15 or SLC25A2
   Evidence: PMID 14598172
   MetaNetX MNXR95954 Closed in the default model.

491. Transport of Glutamine by Y+Lat1 Or Y+Lat2 with Symporter of H
   arginine [cytosol] + glutamine [extracellular] + H+ [extracellular] -> arginine [extracellular] + glutamine [cytosol] + H+ [cytosol]
   Genes: (SLC7A6 and SLC3A2) or (SLC7A7 and SLC3A2)
   Evidence: PMID 11546643, 18195088
   MetaNetX MNXR100264

492. MAR09592
   arginine [extracellular] + chloride [extracellular] + 2 Na+ [extracellular] -> arginine [cytosol] + chloride [cytosol] + 2 Na+ [cytosol]
   Genes: SLC6A9 or SLC6A14 Closed in the default model.

493. Transport of L-Histidine by Y+Lat1 Or Y+Lat2 Transporters
   arginine [cytosol] + histidine [extracellular] + Na+ [extracellular] -> arginine [extracellular] + histidine [cytosol] + Na+ [cytosol]
   Genes: (SLC7A6 and SLC3A2) or (SLC7A7 and SLC3A2)
   Evidence: PMID 11546643, 18195088
   MetaNetX MNXR100650

494. Arginine Transport by B0At3
   arginine [extracellular] + chloride [extracellular] + Na+ [extracellular] -> arginine [cytosol] + chloride [cytosol] + Na+ [cytosol]
   Genes: CLTRN and SLC6A18 Closed in the default model.

495. Transport of Histidine by Y+Lat1 Or Y+Lat2 with Symporter of H
   arginine [cytosol] + H+ [extracellular] + histidine [extracellular] -> arginine [extracellular] + H+ [cytosol] + histidine [cytosol]
   Genes: (SLC7A6 and SLC3A2) or (SLC7A7 and SLC3A2)
   Evidence: PMID 11546643, 18195088
   MetaNetX MNXR100651

496. Putrescine Export via Putrescine/Arginine Exchanger, EC 3.6.3.44
   arginine [extracellular] + putrescine [cytosol] -> arginine [cytosol] + putrescine [extracellular]
   Genes: SLC7A7 and SLC3A2

497. Transport of Leucine by Y+Lat1 Or Y+Lat2 with Symporter of H
   arginine [cytosol] + H+ [extracellular] + leucine [extracellular] -> arginine [extracellular] + H+ [cytosol] + leucine [cytosol]
   Genes: (SLC7A6 and SLC3A2) or (SLC7A7 and SLC3A2)
   Evidence: PMID 11546643, 18195088
   MetaNetX MNXR101059

498. Transport by Y+Lat-2 into Extracellular Space
   arginine [extracellular] + N1-acetylspermidine [cytosol] -> arginine [cytosol] + N1-acetylspermidine [extracellular]
   Genes: SLC7A6 and SLC3A2
   Evidence: PMID 18660501

499. Transport of Methionine by Y+Lat1 Or Y+Lat2 with Symporter of H
   arginine [cytosol] + H+ [extracellular] + methionine [extracellular] -> arginine [extracellular] + H+ [cytosol] + methionine [cytosol]
   Genes: (SLC7A6 and SLC3A2) or (SLC7A7 and SLC3A2)
   Evidence: PMID 11546643, 18195088
   MetaNetX MNXR101494

500. MAR05073
   methionine [cytosol] -> methionine [extracellular]
   Genes: (SLC7A8 and SLC3A2) or SLC7A2 or SLC7A5 or SLC36A1 or SLC7A1 or SLC43A1 or SLC7A7 or SLC7A3 or SLC43A2
   Evidence: PMID 12930836, 16288981, 911815, 10049700, 10574970, 11389679, 11557028, 11564694, 12824232, 14574404
   MetaNetX MNXR101493 Closed in the default model.

501. MAR05324
   methionine [extracellular] + Na+ [extracellular] -> methionine [cytosol] + Na+ [cytosol]
   Genes: SLC6A15 or SLC38A1 or SLC38A2 or SLC38A4 or SLC6A19 or SLC22A5 or SLC6A14
   Evidence: PMID 12845534
   MetaNetX MNXR101492 Closed in the default model.

502. MAR05461
   glycine [cytosol] + methionine [extracellular] <-> glycine [extracellular] + methionine [cytosol]
   Genes: SLC7A5
   Evidence: PMID 14770309, 14770310
   MetaNetX MNXR105506

503. MAR05076
   glycine [extracellular] -> glycine [cytosol]
   Genes: (SLC7A8 and SLC3A2) or SLC7A2 or SLC7A5 or SLC36A1 or SLC7A10 or SLC7A1 or SLC43A1 or SLC7A7 or SLC6A18 or SLC7A3 or SLC43A2
   Evidence: PMID 12930836, 16288981, 911815, 10049700, 10574970, 11389679, 11557028, 11564694, 12824232, 14574404
   MetaNetX MNXR100368 Closed in the default model.

504. MAR05459
   glutamine [cytosol] + glycine [extracellular] <-> glutamine [extracellular] + glycine [cytosol]
   Genes: SLC7A5
   Evidence: PMID 14770309, 14770310
   MetaNetX MNXR105505

505. MAR05308
   glutamine [extracellular] + Na+ [extracellular] -> glutamine [cytosol] + Na+ [cytosol]
   Genes: SLC6A15 or SLC1A5 or SLC38A1 or SLC38A2 or SLC38A4 or SLC6A19 or SLC6A14
   Evidence: PMID 12845534, 10823827, 11452978, 15632147
   MetaNetX MNXR100261 Closed in the default model.

506. MAR05078
   glutamine [cytosol] -> glutamine [extracellular]
   Genes: (SLC7A8 and SLC3A2) or SLC7A2 or SLC7A5 or SLC36A1 or SLC7A1 or SLC43A1 or SLC7A7 or SLC7A3 or SLC43A2
   Evidence: PMID 12930836, 16288981, 911815, 10049700, 10574970, 11389679, 11557028, 11564694, 12824232, 14574404
   MetaNetX MNXR100259 Closed in the default model.

507. MAR05310
   glutamine [extracellular] + H+ [cytosol] + 2 Na+ [extracellular] -> glutamine [cytosol] + H+ [extracellular] + 2 Na+ [cytosol]
   Genes: SLC38A5 or SLC38A3
   MetaNetX MNXR100263 Closed in the default model.

508. MAR05487
   glutamine [cytosol] + serine [extracellular] <-> glutamine [extracellular] + serine [cytosol]
   Genes: SLC7A5 or SLC7A10 or SLC3A2
   Evidence: PMID 14770309, 14770310
   MetaNetX MNXR104341

509. MAR05488
   glutamine [cytosol] + methionine [extracellular] <-> glutamine [extracellular] + methionine [cytosol]
   Genes: SLC7A5
   Evidence: PMID 14770309, 14770310
   MetaNetX MNXR105529

510. MAR05489
   glutamine [cytosol] + tryptophan [extracellular] <-> glutamine [extracellular] + tryptophan [cytosol]
   Genes: SLC7A5
   Evidence: PMID 14770309, 14770310
   MetaNetX MNXR105530

511. MAR05490
   glutamine [cytosol] + phenylalanine [extracellular] <-> glutamine [extracellular] + phenylalanine [cytosol]
   Genes: SLC7A5
   Evidence: PMID 14770309, 14770310
   MetaNetX MNXR105531

512. MAR05491
   glutamine [cytosol] + tyrosine [extracellular] <-> glutamine [extracellular] + tyrosine [cytosol]
   Genes: SLC7A5
   Evidence: PMID 14770309, 14770310
   MetaNetX MNXR105532

513. MAR05492
   cysteine [cytosol] + glutamine [extracellular] <-> cysteine [extracellular] + glutamine [cytosol]
   Genes: (SLC7A10 and SLC3A2) or (SLC7A5 and SLC3A2)
   Evidence: PMID 14770309, 14770310
   MetaNetX MNXR97000

514. MAR05084
   cysteine [extracellular] -> cysteine [cytosol]
   Genes: (SLC7A8 and SLC3A2) or SLC7A2 or SLC7A5 or SLC36A1 or SLC7A10 or SLC7A1 or SLC43A1 or SLC7A7 or SLC7A3 or SLC43A2
   Evidence: PMID 12930836, 16288981, 911815, 10049700, 10574970, 11389679, 11557028, 11564694, 12824232, 14574404
   MetaNetX MNXR97029 Closed in the default model.

515. MAR05465
   cysteine [cytosol] + glycine [extracellular] <-> cysteine [extracellular] + glycine [cytosol]
   Genes: (SLC7A8 and SLC3A2) or SLC7A5
   Evidence: PMID 14770309, 14770310
   MetaNetX MNXR97001

516. MAR05504
   cysteine [cytosol] + serine [extracellular] <-> cysteine [extracellular] + serine [cytosol]
   Genes: SLC7A5
   Evidence: PMID 14770309, 14770310
   MetaNetX MNXR105543

517. MAR05515
   cysteine [cytosol] + methionine [extracellular] <-> cysteine [extracellular] + methionine [cytosol]
   Genes: SLC7A5
   Evidence: PMID 14770309, 14770310
   MetaNetX MNXR105554

518. MAR05525
   cysteine [cytosol] + tryptophan [extracellular] <-> cysteine [extracellular] + tryptophan [cytosol]
   Genes: SLC7A5
   Evidence: PMID 14770309, 14770310
   MetaNetX MNXR105563

519. MAR05542
   cysteine [cytosol] + tyrosine [extracellular] <-> cysteine [extracellular] + tyrosine [cytosol]
   Genes: SLC7A5
   Evidence: PMID 14770309, 14770310
   MetaNetX MNXR105573

520. MAR05550
   cysteine [extracellular] + leucine [cytosol] -> cysteine [cytosol] + leucine [extracellular]
   Genes: SLC7A9 and SLC3A1
   Evidence: PMID 14770309, 14770310
   MetaNetX MNXR105581 Closed in the default model.

521. MAR05534
   cysteine [cytosol] + phenylalanine [extracellular] -> cysteine [extracellular] + phenylalanine [cytosol]
   Genes: SLC7A5 or ABCA1
   Evidence: PMID 14770309, 14770310
   MetaNetX MNXR97006 Closed in the default model.

522. MAR05551
   cysteine [cytosol] + proline [extracellular] <-> cysteine [extracellular] + proline [cytosol]
   Genes: SLC7A5
   Evidence: PMID 14770309, 14770310
   MetaNetX MNXR105582

523. MAR05552
   asparagine [cytosol] + cysteine [extracellular] <-> asparagine [extracellular] + cysteine [cytosol]
   Genes: SLC7A5
   Evidence: PMID 14770309, 14770310
   MetaNetX MNXR105583

524. MAR05088
   asparagine [extracellular] -> asparagine [cytosol]
   Genes: (SLC7A8 and SLC3A2) or SLC7A2 or SLC7A5 or SLC36A1 or SLC7A1 or SLC43A1 or SLC7A7 or SLC7A3 or SLC43A2
   Evidence: PMID 12930836, 16288981, 911815, 10049700, 10574970, 11389679, 11557028, 11564694, 12824232, 14574404
   MetaNetX MNXR96069 Closed in the default model.

525. MAR05468
   asparagine [cytosol] + glycine [extracellular] <-> asparagine [extracellular] + glycine [cytosol]
   Genes: SLC7A5
   Evidence: PMID 14770309, 14770310
   MetaNetX MNXR105512

526. MAR05311
   asparagine [extracellular] + Na+ [extracellular] -> asparagine [cytosol] + Na+ [cytosol]
   Genes: SLC6A15 or SLC38A1 or SLC38A2 or SLC38A4 or SLC6A14
   Evidence: PMID 12845534, 10823827, 11452978, 15632147
   MetaNetX MNXR96057 Closed in the default model.

527. MAR05495
   asparagine [cytosol] + glutamine [extracellular] <-> asparagine [extracellular] + glutamine [cytosol]
   Genes: SLC7A5
   Evidence: PMID 14770309, 14770310
   MetaNetX MNXR105535

528. MAR05313
   asparagine [extracellular] + H+ [cytosol] + 2 Na+ [extracellular] -> asparagine [cytosol] + H+ [extracellular] + 2 Na+ [cytosol]
   Genes: SLC38A5 or SLC38A3
   MetaNetX MNXR96068 Closed in the default model.

529. MAR05507
   asparagine [cytosol] + serine [extracellular] <-> asparagine [extracellular] + serine [cytosol]
   Genes: SLC7A5
   Evidence: PMID 14770309, 14770310
   MetaNetX MNXR105546

530. MAR05518
   asparagine [cytosol] + methionine [extracellular] <-> asparagine [extracellular] + methionine [cytosol]
   Genes: SLC7A5
   Evidence: PMID 14770309, 14770310
   MetaNetX MNXR105556

531. MAR05545
   asparagine [cytosol] + tyrosine [extracellular] <-> asparagine [extracellular] + tyrosine [cytosol]
   Genes: SLC7A5
   Evidence: PMID 14770309, 14770310
   MetaNetX MNXR105576

532. MAR05558
   asparagine [cytosol] + leucine [extracellular] <-> asparagine [extracellular] + leucine [cytosol]
   Genes: SLC7A5
   Evidence: PMID 14770309, 14770310
   MetaNetX MNXR105589

533. MAR05563
   asparagine [cytosol] + proline [extracellular] <-> asparagine [extracellular] + proline [cytosol]
   Genes: SLC7A5
   Evidence: PMID 14770309, 14770310
   MetaNetX MNXR105592

534. MAR05568
   asparagine [cytosol] + valine [extracellular] <-> asparagine [extracellular] + valine [cytosol]
   Genes: SLC7A5
   Evidence: PMID 14770309, 14770310
   MetaNetX MNXR105597

535. MAR05569
   asparagine [cytosol] + threonine [extracellular] <-> asparagine [extracellular] + threonine [cytosol]
   Genes: SLC7A5
   Evidence: PMID 14770309, 14770310
   MetaNetX MNXR105598

536. MAR05570
   asparagine [cytosol] + homoserine [extracellular] <-> asparagine [extracellular] + homoserine [cytosol]
   Genes: SLC7A5
   Evidence: PMID 14770309, 14770310
   MetaNetX MNXR105599

537. MAR05571
   asparagine [cytosol] + isoleucine [extracellular] <-> asparagine [extracellular] + isoleucine [cytosol]
   Genes: SLC7A5
   Evidence: PMID 14770309, 14770310
   MetaNetX MNXR105600

538. MAR05752
   asparagine [extracellular] + glycine [cytosol] + Na+ [extracellular] -> asparagine [cytosol] + glycine [extracellular] + Na+ [cytosol]
   Genes: SLC7A6
   Evidence: PMID 14770309, 14770310
   MetaNetX MNXR105759 Closed in the default model.

539. MAR05528
   asparagine [cytosol] + tryptophan [extracellular] -> asparagine [extracellular] + tryptophan [cytosol]
   Genes: SLC7A5 or ABCA1
   Evidence: PMID 14770309, 14770310
   MetaNetX MNXR105566 Closed in the default model.

540. MAR05754
   asparagine [extracellular] + glutamine [cytosol] + Na+ [extracellular] -> asparagine [cytosol] + glutamine [extracellular] + Na+ [cytosol]
   Genes: SLC7A6 or SLC1A5
   Evidence: PMID 14770309, 14770310
   MetaNetX MNXR96055

541. MAR05537
   asparagine [cytosol] + phenylalanine [extracellular] -> asparagine [extracellular] + phenylalanine [cytosol]
   Genes: SLC7A5 or ABCA1
   Evidence: PMID 14770309, 14770310
   MetaNetX MNXR96058 Closed in the default model.

542. MAR05755
   asparagine [extracellular] + Na+ [extracellular] + serine [cytosol] -> asparagine [cytosol] + Na+ [cytosol] + serine [extracellular]
   Genes: SLC7A6 or SLC1A5
   Evidence: PMID 14770309, 14770310
   MetaNetX MNXR96061

543. MAR05597
   asparagine [cytosol] + glycine [extracellular] + Na+ [extracellular] -> asparagine [extracellular] + glycine [cytosol] + Na+ [cytosol]
   Genes: SLC7A6 or SLC7A5
   Evidence: PMID 14770309, 14770310
   MetaNetX MNXR105624

544. MAR05756
   asparagine [extracellular] + methionine [cytosol] + Na+ [extracellular] -> asparagine [cytosol] + methionine [extracellular] + Na+ [cytosol]
   Genes: SLC7A6
   Evidence: PMID 14770309, 14770310
   MetaNetX MNXR105760 Closed in the default model.

545. MAR05627
   asparagine [cytosol] + glutamine [extracellular] + Na+ [extracellular] -> asparagine [extracellular] + glutamine [cytosol] + Na+ [cytosol]
   Genes: SLC7A6 or SLC1A5
   Evidence: PMID 14770309, 14770310
   MetaNetX MNXR100247

546. MAR05757
   asparagine [extracellular] + Na+ [extracellular] + tryptophan [cytosol] -> asparagine [cytosol] + Na+ [cytosol] + tryptophan [extracellular]
   Genes: SLC7A6
   Evidence: PMID 14770309, 14770310
   MetaNetX MNXR105761 Closed in the default model.

547. MAR05642
   asparagine [cytosol] + Na+ [extracellular] + serine [extracellular] -> asparagine [extracellular] + Na+ [cytosol] + serine [cytosol]
   Genes: SLC7A6 or SLC1A5
   Evidence: PMID 14770309, 14770310
   MetaNetX MNXR104331

548. MAR05758
   asparagine [extracellular] + Na+ [extracellular] + phenylalanine [cytosol] -> asparagine [cytosol] + Na+ [cytosol] + phenylalanine [extracellular]
   Genes: SLC7A6
   Evidence: PMID 14770309, 14770310
   MetaNetX MNXR105762 Closed in the default model.

549. MAR05657
   asparagine [cytosol] + methionine [extracellular] + Na+ [extracellular] -> asparagine [extracellular] + methionine [cytosol] + Na+ [cytosol]
   Genes: SLC7A6 or SLC7A5
   Evidence: PMID 14770309, 14770310
   MetaNetX MNXR105669

550. MAR05759
   asparagine [extracellular] + Na+ [extracellular] + tyrosine [cytosol] -> asparagine [cytosol] + Na+ [cytosol] + tyrosine [extracellular]
   Genes: SLC7A6
   Evidence: PMID 14770309, 14770310
   MetaNetX MNXR105763 Closed in the default model.

551. MAR05672
   asparagine [cytosol] + Na+ [extracellular] + tryptophan [extracellular] -> asparagine [extracellular] + Na+ [cytosol] + tryptophan [cytosol]
   Genes: SLC7A6 or SLC7A5
   Evidence: PMID 14770309, 14770310
   MetaNetX MNXR105684

552. MAR05760
   asparagine [extracellular] + cysteine [cytosol] + Na+ [extracellular] -> asparagine [cytosol] + cysteine [extracellular] + Na+ [cytosol]
   Genes: SLC7A6 or SLC1A5
   Evidence: PMID 14770309, 14770310
   MetaNetX MNXR96054

553. MAR05687
   asparagine [cytosol] + Na+ [extracellular] + phenylalanine [extracellular] -> asparagine [extracellular] + Na+ [cytosol] + phenylalanine [cytosol]
   Genes: SLC7A6
   Evidence: PMID 14770309, 14770310
   MetaNetX MNXR105699 Closed in the default model.

554. MAR05761
   asparagine [extracellular] + leucine [cytosol] + Na+ [extracellular] -> asparagine [cytosol] + leucine [extracellular] + Na+ [cytosol]
   Genes: SLC7A6
   Evidence: PMID 14770309, 14770310
   MetaNetX MNXR105764 Closed in the default model.

555. MAR05702
   asparagine [cytosol] + Na+ [extracellular] + tyrosine [extracellular] -> asparagine [extracellular] + Na+ [cytosol] + tyrosine [cytosol]
   Genes: SLC7A6
   Evidence: PMID 14770309, 14770310
   MetaNetX MNXR105714 Closed in the default model.

556. MAR05762
   asparagine [extracellular] + Na+ [extracellular] + proline [cytosol] -> asparagine [cytosol] + Na+ [cytosol] + proline [extracellular]
   Genes: SLC7A6
   Evidence: PMID 14770309, 14770310
   MetaNetX MNXR105765 Closed in the default model.

557. MAR05717
   asparagine [cytosol] + cysteine [extracellular] + Na+ [extracellular] -> asparagine [extracellular] + cysteine [cytosol] + Na+ [cytosol]
   Genes: SLC7A6 or SLC1A5 or SLC1A4
   Evidence: PMID 14770309, 14770310
   MetaNetX MNXR96989 Closed in the default model.

558. MAR05763
   asparagine [extracellular] + Na+ [extracellular] + valine [cytosol] -> asparagine [cytosol] + Na+ [cytosol] + valine [extracellular]
   Genes: SLC7A6
   Evidence: PMID 14770309, 14770310
   MetaNetX MNXR105766 Closed in the default model.

559. MAR05732
   asparagine [cytosol] + leucine [extracellular] + Na+ [extracellular] -> asparagine [extracellular] + leucine [cytosol] + Na+ [cytosol]
   Genes: SLC7A6
   Evidence: PMID 14770309, 14770310
   MetaNetX MNXR105739 Closed in the default model.

560. MAR05764
   asparagine [extracellular] + Na+ [extracellular] + threonine [cytosol] -> asparagine [cytosol] + Na+ [cytosol] + threonine [extracellular]
   Genes: SLC7A6 or SLC1A5
   Evidence: PMID 14770309, 14770310
   MetaNetX MNXR96062

561. MAR05747
   asparagine [cytosol] + Na+ [extracellular] + proline [extracellular] -> asparagine [extracellular] + Na+ [cytosol] + proline [cytosol]
   Genes: SLC7A6
   Evidence: PMID 14770309, 14770310
   MetaNetX MNXR105754 Closed in the default model.

562. MAR05765
   asparagine [extracellular] + homoserine [cytosol] + Na+ [extracellular] -> asparagine [cytosol] + homoserine [extracellular] + Na+ [cytosol]
   Genes: SLC7A6
   Evidence: PMID 14770309, 14770310
   MetaNetX MNXR105767 Closed in the default model.

563. MAR05778
   asparagine [cytosol] + Na+ [extracellular] + valine [extracellular] -> asparagine [extracellular] + Na+ [cytosol] + valine [cytosol]
   Genes: SLC7A6
   Evidence: PMID 14770309, 14770310
   MetaNetX MNXR105780 Closed in the default model.

564. MAR05766
   asparagine [extracellular] + isoleucine [cytosol] + Na+ [extracellular] -> asparagine [cytosol] + isoleucine [extracellular] + Na+ [cytosol]
   Genes: SLC7A6
   Evidence: PMID 14770309, 14770310
   MetaNetX MNXR105768 Closed in the default model.

565. MAR05793
   asparagine [cytosol] + Na+ [extracellular] + threonine [extracellular] -> asparagine [extracellular] + Na+ [cytosol] + threonine [cytosol]
   Genes: SLC7A6 or SLC1A5
   Evidence: PMID 14770309, 14770310
   MetaNetX MNXR104836

566. MAR05882
   asparagine [extracellular] + lysine [cytosol] + Na+ [extracellular] -> asparagine [cytosol] + lysine [extracellular] + Na+ [cytosol]
   Genes: SLC7A6
   Evidence: PMID 14770309, 14770310
   MetaNetX MNXR105878 Closed in the default model.

567. MAR05808
   asparagine [cytosol] + homoserine [extracellular] + Na+ [extracellular] -> asparagine [extracellular] + homoserine [cytosol] + Na+ [cytosol]
   Genes: SLC7A6
   Evidence: PMID 14770309, 14770310
   MetaNetX MNXR105805 Closed in the default model.

568. MAR05884
   asparagine [extracellular] + Na+ [extracellular] + ornithine [cytosol] -> asparagine [cytosol] + Na+ [cytosol] + ornithine [extracellular]
   Genes: SLC7A6
   Evidence: PMID 14770309, 14770310
   MetaNetX MNXR105880 Closed in the default model.

569. MAR05823
   asparagine [cytosol] + isoleucine [extracellular] + Na+ [extracellular] -> asparagine [extracellular] + isoleucine [cytosol] + Na+ [cytosol]
   Genes: SLC7A6
   Evidence: PMID 14770309, 14770310
   MetaNetX MNXR105820 Closed in the default model.

570. MAR05885
   asparagine [extracellular] + histidine [cytosol] + Na+ [extracellular] -> asparagine [cytosol] + histidine [extracellular] + Na+ [cytosol]
   Genes: SLC7A6
   Evidence: PMID 14770309, 14770310
   MetaNetX MNXR105881 Closed in the default model.

571. MAR05918
   asparagine [cytosol] + lysine [extracellular] -> asparagine [extracellular] + lysine [cytosol]
   Genes: SLC7A9 and SLC7A6 and SLC3A1
   Evidence: PMID 14770309, 14770310
   MetaNetX MNXR105914 Closed in the default model.

572. MAR05886
   asparagine [extracellular] + citrulline [cytosol] + Na+ [extracellular] -> asparagine [cytosol] + citrulline [extracellular] + Na+ [cytosol]
   Genes: SLC7A6
   Evidence: PMID 14770309, 14770310
   MetaNetX MNXR105882 Closed in the default model.

573. MAR05950
   asparagine [cytosol] + ornithine [extracellular] -> asparagine [extracellular] + ornithine [cytosol]
   Genes: SLC7A9 and SLC7A6 and SLC3A1
   Evidence: PMID 14770309, 14770310
   MetaNetX MNXR105944 Closed in the default model.

574. MAR06382
   asparagine [extracellular] + H+ [cytosol] + Na+ [extracellular] -> asparagine [cytosol] + H+ [extracellular] + Na+ [cytosol]
   Genes: SLC38A5 or SLC38A1 or SLC38A2 or SLC38A4 or SLC6A14
   Evidence: PMID 12845534
   MetaNetX MNXR96057 Closed in the default model.

575. MAR05966
   asparagine [cytosol] + histidine [extracellular] -> asparagine [extracellular] + histidine [cytosol]
   Genes: SLC7A9 and SLC7A6 and SLC3A1
   Evidence: PMID 14770309, 14770310
   MetaNetX MNXR105960 Closed in the default model.

576. Transport of L-Asparagine by Atb0 Transporter
   asparagine [extracellular] + chloride [extracellular] + 2 Na+ [extracellular] -> asparagine [cytosol] + chloride [cytosol] + 2 Na+ [cytosol]
   Genes: SLC6A14
   Evidence: PMID 18195088
   MetaNetX MNXR96053 Closed in the default model.

577. MAR05982
   asparagine [cytosol] + citrulline [extracellular] -> asparagine [extracellular] + citrulline [cytosol]
   Genes: SLC7A9 and SLC7A6 and SLC3A1
   Evidence: PMID 14770309, 14770310
   MetaNetX MNXR105976 Closed in the default model.

578. Asparagine Transport by B0At3
   asparagine [extracellular] + chloride [extracellular] + Na+ [extracellular] -> asparagine [cytosol] + chloride [cytosol] + Na+ [cytosol]
   Genes: CLTRN and SLC6A18 Closed in the default model.

579. MAR05096
   asparagine [cytosol] -> asparagine [mitochondria]
   Evidence: PMID 11452978
   MetaNetX MNXR96069

580. MAR04849
   citrulline [cytosol] -> citrulline [extracellular]
   Genes: SLC7A2
   Evidence: PMID 14770310, 11004451, 15465786, 16082501, 17466261, 7718542, 10049700, 10072483, 10391915, 10574970, 11311135, 11389679, 11557028, 11564694, 11742812, 11827462, 12117417, 12824232, 14574404, 7690540, 9751058, 9759917, 12883891, 16288981, 1904693, 4424190, 6432599, 9868191
   MetaNetX MNXR96735 Closed in the default model.

581. MAR04995
   citrulline [extracellular] + H+ [extracellular] + ornithine [cytosol] -> citrulline [cytosol] + H+ [cytosol] + ornithine [extracellular]
   Evidence: PMID 14770309, 14770310
   MetaNetX MNXR105405 Closed in the default model.

582. MAR05581
   citrulline [cytosol] + lysine [extracellular] <-> citrulline [extracellular] + lysine [cytosol]
   Genes: SLC7A6 or SLC7A5
   Evidence: PMID 14770309, 14770310
   MetaNetX MNXR105609

583. MAR05586
   citrulline [cytosol] + histidine [extracellular] <-> citrulline [extracellular] + histidine [cytosol]
   Genes: SLC7A6 or SLC7A5
   Evidence: PMID 14770309, 14770310
   MetaNetX MNXR105613

584. MAR05971
   citrulline [extracellular] + glycine [cytosol] -> citrulline [cytosol] + glycine [extracellular]
   Genes: SLC7A9 and SLC7A6 and SLC3A1
   Evidence: PMID 14770309, 14770310
   MetaNetX MNXR105965 Closed in the default model.

585. MAR05831
   citrulline [cytosol] + glycine [extracellular] + Na+ [extracellular] -> citrulline [extracellular] + glycine [cytosol] + Na+ [cytosol]
   Genes: SLC7A6
   Evidence: PMID 14770309, 14770310
   MetaNetX MNXR105828 Closed in the default model.

586. MAR05973
   citrulline [extracellular] + glutamine [cytosol] -> citrulline [cytosol] + glutamine [extracellular]
   Genes: SLC7A9 and SLC7A6 and SLC3A1
   Evidence: PMID 14770309, 14770310
   MetaNetX MNXR105967 Closed in the default model.

587. MAR05841
   citrulline [cytosol] + glutamine [extracellular] + Na+ [extracellular] -> citrulline [extracellular] + glutamine [cytosol] + Na+ [cytosol]
   Genes: SLC7A6
   Evidence: PMID 14770309, 14770310
   MetaNetX MNXR105838 Closed in the default model.

588. MAR05974
   citrulline [extracellular] + serine [cytosol] -> citrulline [cytosol] + serine [extracellular]
   Genes: SLC7A9 and SLC7A6 and SLC3A1
   Evidence: PMID 14770309, 14770310
   MetaNetX MNXR105968 Closed in the default model.

589. MAR05846
   citrulline [cytosol] + Na+ [extracellular] + serine [extracellular] -> citrulline [extracellular] + Na+ [cytosol] + serine [cytosol]
   Genes: SLC7A6
   Evidence: PMID 14770309, 14770310
   MetaNetX MNXR105842 Closed in the default model.

590. MAR05975
   citrulline [extracellular] + methionine [cytosol] -> citrulline [cytosol] + methionine [extracellular]
   Genes: SLC7A9 and SLC7A6 and SLC3A1
   Evidence: PMID 14770309, 14770310
   MetaNetX MNXR105969 Closed in the default model.

591. MAR05851
   citrulline [cytosol] + methionine [extracellular] + Na+ [extracellular] -> citrulline [extracellular] + methionine [cytosol] + Na+ [cytosol]
   Genes: SLC7A6
   Evidence: PMID 14770309, 14770310
   MetaNetX MNXR105847 Closed in the default model.

592. MAR05976
   citrulline [extracellular] + tryptophan [cytosol] -> citrulline [cytosol] + tryptophan [extracellular]
   Genes: SLC7A9 and SLC7A6 and SLC3A1
   Evidence: PMID 14770309, 14770310
   MetaNetX MNXR105970 Closed in the default model.

593. MAR05856
   citrulline [cytosol] + Na+ [extracellular] + tryptophan [extracellular] -> citrulline [extracellular] + Na+ [cytosol] + tryptophan [cytosol]
   Genes: SLC7A6
   Evidence: PMID 14770309, 14770310
   MetaNetX MNXR105852 Closed in the default model.

594. MAR05977
   citrulline [extracellular] + phenylalanine [cytosol] -> citrulline [cytosol] + phenylalanine [extracellular]
   Genes: SLC7A9 and SLC7A6 and SLC3A1
   Evidence: PMID 14770309, 14770310
   MetaNetX MNXR105971 Closed in the default model.

595. MAR05861
   citrulline [cytosol] + Na+ [extracellular] + phenylalanine [extracellular] -> citrulline [extracellular] + Na+ [cytosol] + phenylalanine [cytosol]
   Genes: SLC7A6
   Evidence: PMID 14770309, 14770310
   MetaNetX MNXR105857 Closed in the default model.

596. MAR05978
   citrulline [extracellular] + tyrosine [cytosol] -> citrulline [cytosol] + tyrosine [extracellular]
   Genes: SLC7A9 and SLC7A6 and SLC3A1
   Evidence: PMID 14770309, 14770310
   MetaNetX MNXR105972 Closed in the default model.

597. MAR05866
   citrulline [cytosol] + Na+ [extracellular] + tyrosine [extracellular] -> citrulline [extracellular] + Na+ [cytosol] + tyrosine [cytosol]
   Genes: SLC7A6
   Evidence: PMID 14770309, 14770310
   MetaNetX MNXR105862 Closed in the default model.

598. MAR05979
   citrulline [extracellular] + cysteine [cytosol] -> citrulline [cytosol] + cysteine [extracellular]
   Genes: SLC7A9 and SLC7A6 and SLC3A1
   Evidence: PMID 14770309, 14770310
   MetaNetX MNXR105973 Closed in the default model.

599. MAR05871
   citrulline [cytosol] + cysteine [extracellular] + Na+ [extracellular] -> citrulline [extracellular] + cysteine [cytosol] + Na+ [cytosol]
   Genes: SLC7A6
   Evidence: PMID 14770309, 14770310
   MetaNetX MNXR105867 Closed in the default model.

600. MAR05980
   citrulline [extracellular] + leucine [cytosol] -> citrulline [cytosol] + leucine [extracellular]
   Genes: SLC7A9 and SLC7A6 and SLC3A1
   Evidence: PMID 14770309, 14770310
   MetaNetX MNXR105974 Closed in the default model.

601. MAR05876
   citrulline [cytosol] + leucine [extracellular] + Na+ [extracellular] -> citrulline [extracellular] + leucine [cytosol] + Na+ [cytosol]
   Genes: SLC7A6
   Evidence: PMID 14770309, 14770310
   MetaNetX MNXR105872 Closed in the default model.

602. MAR05981
   citrulline [extracellular] + proline [cytosol] -> citrulline [cytosol] + proline [extracellular]
   Genes: SLC7A9 and SLC7A6 and SLC3A1
   Evidence: PMID 14770309, 14770310
   MetaNetX MNXR105975 Closed in the default model.

603. MAR05881
   citrulline [cytosol] + Na+ [extracellular] + proline [extracellular] -> citrulline [extracellular] + Na+ [cytosol] + proline [cytosol]
   Genes: SLC7A6
   Evidence: PMID 14770309, 14770310
   MetaNetX MNXR105877 Closed in the default model.

604. MAR05983
   citrulline [extracellular] + valine [cytosol] -> citrulline [cytosol] + valine [extracellular]
   Genes: SLC7A9 and SLC7A6 and SLC3A1
   Evidence: PMID 14770309, 14770310
   MetaNetX MNXR105977 Closed in the default model.

605. MAR05891
   citrulline [cytosol] + Na+ [extracellular] + valine [extracellular] -> citrulline [extracellular] + Na+ [cytosol] + valine [cytosol]
   Genes: SLC7A6
   Evidence: PMID 14770309, 14770310
   MetaNetX MNXR105887 Closed in the default model.

606. MAR05984
   citrulline [extracellular] + threonine [cytosol] -> citrulline [cytosol] + threonine [extracellular]
   Genes: SLC7A9 and SLC7A6 and SLC3A1
   Evidence: PMID 14770309, 14770310
   MetaNetX MNXR105978 Closed in the default model.

607. MAR05896
   citrulline [cytosol] + Na+ [extracellular] + threonine [extracellular] -> citrulline [extracellular] + Na+ [cytosol] + threonine [cytosol]
   Genes: SLC7A6
   Evidence: PMID 14770309, 14770310
   MetaNetX MNXR105892 Closed in the default model.

608. MAR05985
   citrulline [extracellular] + homoserine [cytosol] -> citrulline [cytosol] + homoserine [extracellular]
   Genes: SLC7A9 and SLC7A6 and SLC3A1
   Evidence: PMID 14770309, 14770310
   MetaNetX MNXR105979 Closed in the default model.

609. MAR05901
   citrulline [cytosol] + homoserine [extracellular] + Na+ [extracellular] -> citrulline [extracellular] + homoserine [cytosol] + Na+ [cytosol]
   Genes: SLC7A6
   Evidence: PMID 14770309, 14770310
   MetaNetX MNXR105897 Closed in the default model.

610. MAR05986
   citrulline [extracellular] + isoleucine [cytosol] -> citrulline [cytosol] + isoleucine [extracellular]
   Genes: SLC7A9 and SLC7A6 and SLC3A1
   Evidence: PMID 14770309, 14770310
   MetaNetX MNXR105980 Closed in the default model.

611. MAR05906
   citrulline [cytosol] + isoleucine [extracellular] + Na+ [extracellular] -> citrulline [extracellular] + isoleucine [cytosol] + Na+ [cytosol]
   Genes: SLC7A6
   Evidence: PMID 14770309, 14770310
   MetaNetX MNXR105902 Closed in the default model.

612. MAR05092
   isoleucine [cytosol] -> isoleucine [extracellular]
   Genes: (SLC7A8 and SLC3A2) or SLC7A2 or SLC7A5 or SLC36A1 or SLC7A1 or SLC43A1 or SLC7A7 or SLC7A3 or SLC43A2
   Evidence: PMID 12930836, 16288981, 911815, 10049700, 10574970, 11389679, 11557028, 11564694, 12824232, 14574404
   MetaNetX MNXR100824 Closed in the default model.

613. MAR05316
   isoleucine [extracellular] + Na+ [extracellular] -> isoleucine [cytosol] + Na+ [cytosol]
   Genes: SLC6A15 or SLC6A19 or SLC6A14
   Evidence: PMID 12930836, 17322374
   MetaNetX MNXR100823 Closed in the default model.

614. MAR05472
   glycine [cytosol] + isoleucine [extracellular] <-> glycine [extracellular] + isoleucine [cytosol]
   Genes: SLC7A5
   Evidence: PMID 14770309, 14770310
   MetaNetX MNXR105515

615. MAR05320
   glycine [extracellular] + Na+ [extracellular] -> glycine [cytosol] + Na+ [cytosol]
   Genes: SLC38A1 or SLC38A2 or SLC38A4 or SLC6A19 or SLC6A14
   Evidence: PMID 12845534, 10823827, 11452978, 15632147
   MetaNetX MNXR100351 Closed in the default model.

616. MAR05460
   glycine [cytosol] + serine [extracellular] <-> glycine [extracellular] + serine [cytosol]
   Genes: SLC7A5 or SLC7A10 or SLC3A2
   Evidence: PMID 14770309, 14770310
   MetaNetX MNXR104342

617. MAR05462
   glycine [cytosol] + tryptophan [extracellular] <-> glycine [extracellular] + tryptophan [cytosol]
   Genes: SLC7A5
   Evidence: PMID 14770309, 14770310
   MetaNetX MNXR105507

618. MAR05463
   glycine [cytosol] + phenylalanine [extracellular] <-> glycine [extracellular] + phenylalanine [cytosol]
   Genes: SLC7A5
   Evidence: PMID 14770309, 14770310
   MetaNetX MNXR105508

619. MAR05464
   glycine [cytosol] + tyrosine [extracellular] <-> glycine [extracellular] + tyrosine [cytosol]
   Genes: SLC7A5
   Evidence: PMID 14770309, 14770310
   MetaNetX MNXR105509